One subsystem of SRR9220777.asm1 (Gibbons-Lab/2021_microbiome_course_data), a genome-scale metabolic model of an organism or community that the file does not name: 4 reactions and 1 gene.
The model file names no subsystems; reactions are grouped by the subsystem or pathway that their identifiers have in BiGG, VMH, KEGG or MetaCyc, so a group may be only a fragment of its pathway.

reaction | equation | compartment | EC | gene rule | PMID
Ferrypioverdine  Pputida specific  Ton dependent transport | Ferrypyoverdine P putida KT2440 specific [extracellular space] + H+ [periplasm] -> Ferrypyoverdine P putida KT2440 specific [periplasm] + H+ [cytosol] | several | - | - | -
Ferrypyoverdine  dissociation reduction  Pputida specific | 2 Ferrypyoverdine P putida KT2440 specific + Reduced pyrroloquinoline-quinone <-> 2 Fe2+ + 2 H+ + Pyrroloquinoline-quinone + 2 Pyoverdine P putida specific | periplasm | - | - | -
Pyoverdine export system | ATP [cytosol] + H2O [cytosol] + Pyoverdine P putida specific [periplasm] -> ADP [cytosol] + H+ [cytosol] + Phosphate [cytosol] + Pyoverdine P putida specific [extracellular space] | several | - | k141_15_523 | -
Ferripyoverdine complex formation  P putida KT2440 specific | Iron (Fe3+) + Pyoverdine P putida specific <-> Ferrypyoverdine P putida KT2440 specific | extracellular space | - | none (spontaneous) | -

Subsystem: Iron uptake and metabolism